One subsystem of Latilactobacillus_curvatus_ELA214002_testmultiplegenomes (TheMEMOLab/SalmonMicrobialGenomeAtlas_SMGA), a genome-scale metabolic model of Latilactobacillus curvatus: 12 reactions and 20 genes.
The model file names no subsystems; reactions are grouped by the subsystem or pathway that their identifiers have in BiGG, VMH, KEGG or MetaCyc, so a group may be only a fragment of its pathway.

reaction | equation | compartment | EC | gene rule | PMID
UDP glucose 4 epimerase | UDPglucose ⇌ UDPgalactose | cytosol | 5.1.3.2 | Latilactobacillus_curvatus_ELA214002__testmultiplegenomes.RAST.CDS.1480 or Latilactobacillus_curvatus_ELA214002__testmultiplegenomes.RAST.CDS.1078 or Latilactobacillus_curvatus_ELA214002__testmultiplegenomes.RAST.CDS.1906 or Latilactobacillus_curvatus_ELA214002__testmultiplegenomes.RAST.CDS.24 or Latilactobacillus_curvatus_ELA214002__testmultiplegenomes.RAST.CDS.570 | -
UDP D galactopyranose furanomutase | UDPgalactose ⇌ UDP-D-galacto-1,4-furanose | cytosol | 5.4.99.9 | Latilactobacillus_curvatus_ELA214002__testmultiplegenomes.RAST.CDS.1945 | -
UDP glucose alpha D galactose 1 phosphate uridylyltransferase | UDPglucose + Alpha-D-Galactose 1-phosphate ⇌ D-Glucose 1-phosphate + UDPgalactose | cytosol | 2.7.7.12 | Latilactobacillus_curvatus_ELA214002__testmultiplegenomes.RAST.CDS.1077 | -
sucrose glucohydrolase | H2O + Sucrose → D-Glucose + D-Fructose | cytosol | 3.2.1.10, 3.2.1.20, 3.2.1.48 | Latilactobacillus_curvatus_ELA214002__testmultiplegenomes.RAST.CDS.1850 | -
ATP D galactose 1 phosphotransferase | ATP + D-Galactose → ADP + H+ + Alpha-D-Galactose 1-phosphate | cytosol | 2.7.1.6 | Latilactobacillus_curvatus_ELA214002__testmultiplegenomes.RAST.CDS.569 | -
UTP alpha D galactose 1 phosphate uridylyltransferase | UTP + Alpha-D-Galactose 1-phosphate → Diphosphate + UDPgalactose | cytosol | 2.7.7.10 | Latilactobacillus_curvatus_ELA214002__testmultiplegenomes.RAST.CDS.1077 | -
Lactose 6 phosphate 6 phosphogalactohydrolase | H2O + Lactose-6-phosphate → glc_bD + D-Galactose 6-phosphate | cytosol | 3.2.1.85 | Latilactobacillus_curvatus_ELA214002__testmultiplegenomes.RAST.CDS.1670 | -
D Galactose 6 phosphate ketol isomerase | D-Galactose 6-phosphate ⇌ D-Tagatose 6-phosphate | cytosol | 5.3.1.26 | (Latilactobacillus_curvatus_ELA214002__testmultiplegenomes.RAST.CDS.1916 or Latilactobacillus_curvatus_ELA214002__testmultiplegenomes.RAST.CDS.561) or (Latilactobacillus_curvatus_ELA214002__testmultiplegenomes.RAST.CDS.1917 or Latilactobacillus_curvatus_ELA214002__testmultiplegenomes.RAST.CDS.562) | -
ATP D tagatose 6 phosphate 1 phosphotransferase | ATP + D-Tagatose 6-phosphate ⇌ ADP + H+ + D-Tagatose 1,6-biphosphate | cytosol | 2.7.1.11, 2.7.1.144, 2.7.1.56 | Latilactobacillus_curvatus_ELA214002__testmultiplegenomes.RAST.CDS.174 or Latilactobacillus_curvatus_ELA214002__testmultiplegenomes.RAST.CDS.1918 | -
D tagatose 1 6 bisphosphate D glyceraldehyde 3 phosphate lyase glycerone phosphate forming | D-Tagatose 1,6-biphosphate ⇌ Dihydroxyacetone phosphate + Glyceraldehyde 3-phosphate | cytosol | 4.1.2.40 | Latilactobacillus_curvatus_ELA214002__testmultiplegenomes.RAST.CDS.1919 or Latilactobacillus_curvatus_ELA214002__testmultiplegenomes.RAST.CDS.563 | -
N acetyl D galactosamine 6 phosphate amidohydrolase | H2O + N Acetyl D galactosamine 6 phosphate C8H16NO9P ⇌ Acetate + D Galactosamine 6 phosphate C6H14NO8P | cytosol | 3.5.1.25 | Latilactobacillus_curvatus_ELA214002__testmultiplegenomes.RAST.CDS.1774 | -
Protein Npai phosphohistidine sugar Npai phosphotransferase | nprsphis + Galactitol ⇌ Galactitol 1-phosphate + phis | cytosol | 2.7.1.69 | Latilactobacillus_curvatus_ELA214002__testmultiplegenomes.RAST.CDS.336 or Latilactobacillus_curvatus_ELA214002__testmultiplegenomes.RAST.CDS.336 | -

Subsystem: Galactose metabolism